A KEGG organism pathway
Organism: Mycoplasma sp. 1654_15 (Prokaryotes > Bacteria > Mycoplasmatota > Mycoplasma)
Derived from the reference map by orthology, which does not show that the pathway is active here.
Only part of this genome's gene assignments is listed here.

## Reactions
  L-Selenocysteine => L-Alanine + Hydrogen selenide. L-Selenocysteine + Reduced acceptor <=> Hydrogen selenide + L-Alanine + Acceptor (R03599, EC 4.4.1.16). Catalysed by cysteine desulfurase / selenocysteine lyase: HF996_02235.

Name of this pathway: Selenocompound metabolism - Mycoplasma sp. 1654_15
KEGG pathway mycp00450
Class: Metabolism > Metabolism of other amino acids
